A KEGG organism pathway
Organism: Aeromonas hydrophila YL17 (Prokaryotes > Bacteria > other Gammaproteobacteria > Aeromonas)
Genes are placed on KEGG's reference pathway by orthology. The organism may not use every step.

Reaction sequence 1:
1) Acetyl-[acyl-carrier protein] + Malonyl-[acyl-carrier protein] => Acetoacetyl-[acp]. Acetyl-[acyl-carrier protein] + Malonyl-[acyl-carrier protein] <=> Acetoacetyl-[acp] + CO2 + Acyl-carrier protein (R04355, EC 2.3.1.179, 2.3.1.41). Catalysed by 3-oxoacyl-[acyl-carrier-protein] synthase I: AI20_09575, AI20_02400; 3-oxoacyl-[acyl-carrier-protein] synthase II: AI20_02415, AI20_08280.
2) Acetoacetyl-[acp] <=> (3R)-3-Hydroxybutanoyl-[acyl-carrier protein]. (3R)-3-Hydroxybutanoyl-[acyl-carrier protein] + NADP+ <=> Acetoacetyl-[acp] + NADPH + H+ (R04533, EC 1.1.1.100). Catalysed by 3-oxoacyl-[acyl-carrier protein] reductase: fabG (AI20_02410), fabG (AI20_07430), AI20_20180, fabG (AI20_08270), AI20_12755.
3) (3R)-3-Hydroxybutanoyl-[acyl-carrier protein] <=> But-2-enoyl-[acyl-carrier protein]. (3R)-3-Hydroxybutanoyl-[acyl-carrier protein] <=> But-2-enoyl-[acyl-carrier protein] + H2O (R04428, EC 4.2.1.59). Catalysed by 3-hydroxyacyl-[acyl-carrier protein] dehydratase / trans-2-decenoyl-[acyl-carrier protein] isomerase: AI20_08415; 3-hydroxyacyl-[acyl-carrier-protein] dehydratase: AI20_13290.
4) But-2-enoyl-[acyl-carrier protein] <=> Butyryl-[acp]. Butyryl-[acp] + NAD+ <=> But-2-enoyl-[acyl-carrier protein] + NADH + H+ (R04429, EC 1.3.1.9). Catalysed by enoyl-[acyl-carrier protein] reductase / trans-2-enoyl-CoA reductase (NAD+): AI20_06305, AI20_19615.
5) Butyryl-[acp] + Malonyl-[acyl-carrier protein] => 3-Oxohexanoyl-[acp]. Butyryl-[acp] + Malonyl-[acyl-carrier protein] <=> 3-Oxohexanoyl-[acp] + CO2 + Acyl-carrier protein (R04952, EC 2.3.1.179, 2.3.1.41). Catalysed by 3-oxoacyl-[acyl-carrier-protein] synthase I: AI20_09575, AI20_02400; 3-oxoacyl-[acyl-carrier-protein] synthase II: AI20_02415, AI20_08280.
6) 3-Oxohexanoyl-[acp] <=> (3R)-3-Hydroxyhexanoyl-[acyl-carrier protein]. (3R)-3-Hydroxyhexanoyl-[acyl-carrier protein] + NADP+ <=> 3-Oxohexanoyl-[acp] + NADPH + H+ (R04953, EC 1.1.1.100). Catalysed by 3-oxoacyl-[acyl-carrier protein] reductase: fabG, AI20_20180, AI20_12755.
7) (3R)-3-Hydroxyhexanoyl-[acyl-carrier protein] <=> trans-Hex-2-enoyl-[acp]. (3R)-3-Hydroxyhexanoyl-[acyl-carrier protein] <=> trans-Hex-2-enoyl-[acp] + H2O (R04954, EC 4.2.1.59). Catalysed by 3-hydroxyacyl-[acyl-carrier protein] dehydratase / trans-2-decenoyl-[acyl-carrier protein] isomerase: AI20_08415; 3-hydroxyacyl-[acyl-carrier-protein] dehydratase: AI20_13290.
8) trans-Hex-2-enoyl-[acp] <=> Hexanoyl-[acp]. Hexanoyl-[acp] + NAD+ <=> trans-Hex-2-enoyl-[acp] + NADH + H+ (R04955, EC 1.3.1.9). Catalysed by enoyl-[acyl-carrier protein] reductase / trans-2-enoyl-CoA reductase (NAD+): AI20_06305, AI20_19615.
9) Hexanoyl-[acp] + Malonyl-[acyl-carrier protein] => 3-Oxooctanoyl-[acp]. Hexanoyl-[acp] + Malonyl-[acyl-carrier protein] <=> 3-Oxooctanoyl-[acp] + CO2 + Acyl-carrier protein (R04957, EC 2.3.1.179, 2.3.1.41). Catalysed by 3-oxoacyl-[acyl-carrier-protein] synthase I: AI20_09575, AI20_02400; 3-oxoacyl-[acyl-carrier-protein] synthase II: AI20_02415, AI20_08280.
10) 3-Oxooctanoyl-[acp] <=> (3R)-3-Hydroxyoctanoyl-[acyl-carrier protein]. (3R)-3-Hydroxyoctanoyl-[acyl-carrier protein] + NADP+ <=> 3-Oxooctanoyl-[acp] + NADPH + H+ (R04536, EC 1.1.1.100). Catalysed by 3-oxoacyl-[acyl-carrier protein] reductase: fabG, AI20_20180, AI20_12755.
11) (3R)-3-Hydroxyoctanoyl-[acyl-carrier protein] <=> trans-Oct-2-enoyl-[acp]. (3R)-3-Hydroxyoctanoyl-[acyl-carrier protein] <=> trans-Oct-2-enoyl-[acp] + H2O (R04537, EC 4.2.1.59). Catalysed by 3-hydroxyacyl-[acyl-carrier protein] dehydratase / trans-2-decenoyl-[acyl-carrier protein] isomerase: AI20_08415; 3-hydroxyacyl-[acyl-carrier-protein] dehydratase: AI20_13290.
12) trans-Oct-2-enoyl-[acp] <=> Octanoyl-[acp]. Octanoyl-[acp] + NAD+ <=> trans-Oct-2-enoyl-[acp] + NADH + H+ (R04958, EC 1.3.1.9). Catalysed by enoyl-[acyl-carrier protein] reductase / trans-2-enoyl-CoA reductase (NAD+): AI20_06305, AI20_19615.
13) Octanoyl-[acp] + Malonyl-[acyl-carrier protein] => 3-Oxodecanoyl-[acp]. Octanoyl-[acp] + Malonyl-[acyl-carrier protein] <=> 3-Oxodecanoyl-[acp] + CO2 + Acyl-carrier protein (R04960, EC 2.3.1.179, 2.3.1.41). Catalysed by 3-oxoacyl-[acyl-carrier-protein] synthase I: AI20_09575, AI20_02400; 3-oxoacyl-[acyl-carrier-protein] synthase II: AI20_02415, AI20_08280.
14) 3-Oxodecanoyl-[acp] <=> (3R)-3-Hydroxydecanoyl-[acyl-carrier protein]. (3R)-3-Hydroxydecanoyl-[acyl-carrier protein] + NADP+ <=> 3-Oxodecanoyl-[acp] + NADPH (R04534, EC 1.1.1.100). Catalysed by 3-oxoacyl-[acyl-carrier protein] reductase: fabG, AI20_20180, AI20_12755.
15) (3R)-3-Hydroxydecanoyl-[acyl-carrier protein] <=> trans-Dec-2-enoyl-[acp]. (3R)-3-Hydroxydecanoyl-[acyl-carrier protein] <=> trans-Dec-2-enoyl-[acp] + H2O (R04535, EC 4.2.1.59). Catalysed by 3-hydroxyacyl-[acyl-carrier protein] dehydratase / trans-2-decenoyl-[acyl-carrier protein] isomerase: AI20_08415; 3-hydroxyacyl-[acyl-carrier-protein] dehydratase: AI20_13290.
16) trans-Dec-2-enoyl-[acp] <=> Decanoyl-[acp]. Decanoyl-[acp] + NAD+ <=> trans-Dec-2-enoyl-[acp] + NADH + H+ (R04961, EC 1.3.1.9). Catalysed by enoyl-[acyl-carrier protein] reductase / trans-2-enoyl-CoA reductase (NAD+): AI20_06305, AI20_19615.
17) Decanoyl-[acp] + Malonyl-[acyl-carrier protein] => 3-Oxododecanoyl-[acp]. Decanoyl-[acp] + Malonyl-[acyl-carrier protein] <=> 3-Oxododecanoyl-[acp] + CO2 + Acyl-carrier protein (R04963, EC 2.3.1.179, 2.3.1.41). Catalysed by 3-oxoacyl-[acyl-carrier-protein] synthase I: AI20_09575, AI20_02400; 3-oxoacyl-[acyl-carrier-protein] synthase II: AI20_02415, AI20_08280.
18) 3-Oxododecanoyl-[acp] <=> (3R)-3-Hydroxydodecanoyl-[acyl-carrier protein]. (3R)-3-Hydroxydodecanoyl-[acyl-carrier protein] + NADP+ <=> 3-Oxododecanoyl-[acp] + NADPH + H+ (R04964, EC 1.1.1.100). Catalysed by 3-oxoacyl-[acyl-carrier protein] reductase: fabG, AI20_20180, AI20_12755.
19) (3R)-3-Hydroxydodecanoyl-[acyl-carrier protein] <=> trans-Dodec-2-enoyl-[acp]. (3R)-3-Hydroxydodecanoyl-[acyl-carrier protein] <=> trans-Dodec-2-enoyl-[acp] + H2O (R04965, EC 4.2.1.59). Catalysed by 3-hydroxyacyl-[acyl-carrier protein] dehydratase / trans-2-decenoyl-[acyl-carrier protein] isomerase: AI20_08415; 3-hydroxyacyl-[acyl-carrier-protein] dehydratase: AI20_13290.
20) trans-Dodec-2-enoyl-[acp] <=> Dodecanoyl-[acyl-carrier protein]. Dodecanoyl-[acyl-carrier protein] + NAD+ <=> trans-Dodec-2-enoyl-[acp] + NADH + H+ (R04724, EC 1.3.1.9). Catalysed by enoyl-[acyl-carrier protein] reductase / trans-2-enoyl-CoA reductase (NAD+): AI20_06305, AI20_19615.
21) Dodecanoyl-[acyl-carrier protein] + Malonyl-[acyl-carrier protein] => 3-Oxotetradecanoyl-[acp]. Dodecanoyl-[acyl-carrier protein] + Malonyl-[acyl-carrier protein] <=> 3-Oxotetradecanoyl-[acp] + CO2 + Acyl-carrier protein (R04726, EC 2.3.1.179, 2.3.1.41). Catalysed by 3-oxoacyl-[acyl-carrier-protein] synthase I: AI20_09575, AI20_02400; 3-oxoacyl-[acyl-carrier-protein] synthase II: AI20_02415, AI20_08280.
22) 3-Oxotetradecanoyl-[acp] <=> (3R)-3-Hydroxytetradecanoyl-[acyl-carrier protein]. (3R)-3-Hydroxytetradecanoyl-[acyl-carrier protein] + NADP+ <=> 3-Oxotetradecanoyl-[acp] + NADPH + H+ (R04566, EC 1.1.1.100). Catalysed by 3-oxoacyl-[acyl-carrier protein] reductase: fabG, AI20_20180, AI20_12755.
23) (3R)-3-Hydroxytetradecanoyl-[acyl-carrier protein] <=> trans-Tetradec-2-enoyl-[acp]. (3R)-3-Hydroxytetradecanoyl-[acyl-carrier protein] <=> trans-Tetradec-2-enoyl-[acp] + H2O (R04568, EC 4.2.1.59). Catalysed by 3-hydroxyacyl-[acyl-carrier protein] dehydratase / trans-2-decenoyl-[acyl-carrier protein] isomerase: AI20_08415; 3-hydroxyacyl-[acyl-carrier-protein] dehydratase: AI20_13290.
24) trans-Tetradec-2-enoyl-[acp] <=> Tetradecanoyl-[acp]. Tetradecanoyl-[acp] + NAD+ <=> trans-Tetradec-2-enoyl-[acp] + NADH + H+ (R04966, EC 1.3.1.9). Catalysed by enoyl-[acyl-carrier protein] reductase / trans-2-enoyl-CoA reductase (NAD+): AI20_06305, AI20_19615.
25) Tetradecanoyl-[acp] + Malonyl-[acyl-carrier protein] => 3-Oxohexadecanoyl-[acp]. Tetradecanoyl-[acp] + Malonyl-[acyl-carrier protein] <=> 3-Oxohexadecanoyl-[acp] + CO2 + Acyl-carrier protein (R04968, EC 2.3.1.179, 2.3.1.41). Catalysed by 3-oxoacyl-[acyl-carrier-protein] synthase I: AI20_09575, AI20_02400; 3-oxoacyl-[acyl-carrier-protein] synthase II: AI20_02415, AI20_08280.
26) 3-Oxohexadecanoyl-[acp] <=> (3R)-3-Hydroxypalmitoyl-[acyl-carrier protein]. (3R)-3-Hydroxypalmitoyl-[acyl-carrier protein] + NADP+ <=> 3-Oxohexadecanoyl-[acp] + NADPH + H+ (R04543, EC 1.1.1.100). Catalysed by 3-oxoacyl-[acyl-carrier protein] reductase: fabG, AI20_20180, AI20_12755.
27) (3R)-3-Hydroxypalmitoyl-[acyl-carrier protein] <=> trans-Hexadec-2-enoyl-[acp]. (3R)-3-Hydroxypalmitoyl-[acyl-carrier protein] <=> trans-Hexadec-2-enoyl-[acp] + H2O (R04544, EC 4.2.1.59). Catalysed by 3-hydroxyacyl-[acyl-carrier protein] dehydratase / trans-2-decenoyl-[acyl-carrier protein] isomerase: AI20_08415; 3-hydroxyacyl-[acyl-carrier-protein] dehydratase: AI20_13290.
28) trans-Hexadec-2-enoyl-[acp] <=> Hexadecanoyl-[acp]. Hexadecanoyl-[acp] + NAD+ <=> trans-Hexadec-2-enoyl-[acp] + NADH + H+ (R04969, EC 1.3.1.9). Catalysed by enoyl-[acyl-carrier protein] reductase / trans-2-enoyl-CoA reductase (NAD+): AI20_06305, AI20_19615.

Reaction sequence 2 (genes listed for only part of it):
1) Acetyl-CoA <=> Malonyl-CoA. ATP + Acetyl-CoA + HCO3- <=> ADP + Orthophosphate + Malonyl-CoA (R00742, EC 6.4.1.2). Catalysed by acetyl-CoA carboxylase, biotin carboxylase subunit: AI20_02605; acetyl-CoA carboxylase carboxyl transferase subunit alpha: AI20_13265; acetyl-CoA carboxylase carboxyl transferase subunit beta: AI20_06060; acetyl-CoA carboxylase biotin carboxyl carrier protein: AI20_02610.
2) Malonyl-CoA => Malonyl-[acyl-carrier protein]. Malonyl-CoA + Acyl-carrier protein <=> CoA + Malonyl-[acyl-carrier protein] (R01626, EC 2.3.1.39). Catalysed by [acyl-carrier-protein] S-malonyltransferase: AI20_08265.
3) From the substrate of step 1: Acetyl-CoA => Acetyl-[acyl-carrier protein]. Reaction R01624. No gene is listed for this step.
4) Acetyl-[acyl-carrier protein] + Malonyl-[acyl-carrier protein] => Acetoacetyl-[acp]. Reaction R04355 (AI20_09575, AI20_02400, AI20_02415, AI20_08280), as in step 1 of reaction sequence 1.
- Alternative to steps 3-4: Acetyl-CoA + Malonyl-[acyl-carrier protein] => Acetoacetyl-[acp]. Acetyl-CoA + Malonyl-[acyl-carrier protein] <=> Acetoacetyl-[acp] + CoA + CO2 (R10707, EC 2.3.1.180). Catalysed by 3-oxoacyl-[acyl-carrier-protein] synthase III: AI20_14100, AI20_08260.

Further reactions:
- Hexadecanoic acid => Palmitoyl-CoA. ATP + Hexadecanoic acid + CoA <=> AMP + Palmitoyl-CoA + Diphosphate (R01280, EC 6.2.1.3). Catalysed by long-chain-fatty-acid---CoA ligase: AI20_15660, AI20_08050, AI20_09670.
- Acyl-[acyl-carrier protein] + Malonyl-[acyl-carrier protein] => 3-Oxoacyl-[acyl-carrier protein]. Acyl-[acyl-carrier protein] + Malonyl-[acyl-carrier protein] <=> 3-Oxoacyl-[acyl-carrier protein] + CO2 + Acyl-carrier protein (R02768, EC 2.3.1.179, 2.3.1.41). Catalysed by 3-oxoacyl-[acyl-carrier-protein] synthase I: AI20_09575, AI20_02400; 3-oxoacyl-[acyl-carrier-protein] synthase II: AI20_02415, AI20_08280.
- 3-Oxoacyl-[acyl-carrier protein] <=> (3R)-3-Hydroxyacyl-[acyl-carrier protein]. (3R)-3-Hydroxyacyl-[acyl-carrier protein] + NADP+ <=> 3-Oxoacyl-[acyl-carrier protein] + NADPH + H+ (R02767, EC 1.1.1.100). Catalysed by 3-oxoacyl-[acyl-carrier protein] reductase: fabG, AI20_20180, AI20_12755.
- (3R)-3-Hydroxyacyl-[acyl-carrier protein] <=> trans-2,3-Dehydroacyl-[acyl-carrier protein]. (3R)-3-Hydroxyacyl-[acyl-carrier protein] <=> trans-2,3-Dehydroacyl-[acyl-carrier protein] + H2O (R10208, EC 4.2.1.59). Catalysed by 3-hydroxyacyl-[acyl-carrier protein] dehydratase / trans-2-decenoyl-[acyl-carrier protein] isomerase: AI20_08415; 3-hydroxyacyl-[acyl-carrier-protein] dehydratase: AI20_13290.
- trans-2,3-Dehydroacyl-[acyl-carrier protein] <=> Acyl-[acyl-carrier protein]. Acyl-[acyl-carrier protein] + NAD+ <=> trans-2,3-Dehydroacyl-[acyl-carrier protein] + NADH + H+ (R01403, EC 1.3.1.9). Catalysed by enoyl-[acyl-carrier protein] reductase / trans-2-enoyl-CoA reductase (NAD+): AI20_06305, AI20_19615.
- Hexadecanoyl-[acp] + Malonyl-[acyl-carrier protein] => 3-Oxostearoyl-[acp]. Hexadecanoyl-[acp] + Malonyl-[acyl-carrier protein] <=> 3-Oxostearoyl-[acp] + Acyl-carrier protein + CO2 (R07762, EC 2.3.1.179, 2.3.1.41). Catalysed by 3-oxoacyl-[acyl-carrier-protein] synthase I: AI20_09575, AI20_02400; 3-oxoacyl-[acyl-carrier-protein] synthase II: AI20_02415, AI20_08280.
- 3-Oxostearoyl-[acp] <=> (3R)-3-Hydroxyoctadecanoyl-[acyl-carrier protein]. 3-Oxostearoyl-[acp] + NADPH + H+ <=> (3R)-3-Hydroxyoctadecanoyl-[acyl-carrier protein] + NADP+ (R07763, EC 1.1.1.100). Catalysed by 3-oxoacyl-[acyl-carrier protein] reductase: fabG, AI20_20180, AI20_12755.
- (3R)-3-Hydroxyoctadecanoyl-[acyl-carrier protein] <=> (2E)-Octadecenoyl-[acp]. (3R)-3-Hydroxyoctadecanoyl-[acyl-carrier protein] <=> (2E)-Octadecenoyl-[acp] + H2O (R07764, EC 2.3.1.-, 4.2.1.-). Catalysed by 3-hydroxyacyl-[acyl-carrier-protein] dehydratase: AI20_13290.
- trans-Dec-2-enoyl-[acp] <=> cis-Dec-3-enoyl-[acp] (R07639, EC 5.3.3.14). Catalysed by 3-hydroxyacyl-[acyl-carrier protein] dehydratase / trans-2-decenoyl-[acyl-carrier protein] isomerase: AI20_08415.
- Long-chain fatty acid => Long-chain acyl-CoA. ATP + Long-chain fatty acid + CoA <=> AMP + Diphosphate + Long-chain acyl-CoA (R00390, EC 6.2.1.3). Catalysed by long-chain-fatty-acid---CoA ligase: AI20_15660, AI20_08050, AI20_09670.

Other genes on the map:
- AI20_02340: acyl carrier protein [K02078]
- AI20_02345: acyl carrier protein [K02078]
- AI20_20120: acyl carrier protein [K02078]
- AI20_08275: acyl carrier protein [K02078]

The pathway described above: Fatty acid biosynthesis - Aeromonas hydrophila YL17
KEGG pathway ahd00061
Class: Metabolism > Lipid metabolism

Modules complete in this genome:
- beta-Oxidation, acyl-CoA synthesis (M00086)
- Fatty acid biosynthesis, initiation (M00082)
- Fatty acid biosynthesis, elongation (M00083)
